Lysine degradation in an organism or community that the file does not name
Subsystem of M_xanthus_model_V5_5 (BondonMickael/M_xanthus-E_coli-Predation), a genome-scale metabolic model of an organism or community that the file does not name. It holds 5 reactions and 9 genes.
The model file names no subsystems; reactions are grouped by the subsystem or pathway that their identifiers have in BiGG, VMH, KEGG or MetaCyc, so a group may be only a fragment of its pathway.

- 5-Oxopentanoate + H2O + NAD => Glutarate + 2 H+ + NADH in the cytosol. glutarate-semialdehyde:NAD+ oxidoreductase (EC 1.2.1.20), encoded by MXAN_2841 and MXAN_2844 and MXAN_2326. Rhea 12065, 12067; KEGG R02401; MetaNetX MNXR102248.
- L-Lysine <=> L-beta-Lysine in the cytosol. L-Lysine 2,3-aminomutase (EC 5.4.3.2), encoded by MXAN_4699 and MXAN_4698. Rhea 19178, 19180; KEGG R00461; MetaNetX MNXR101254.
- L-beta-Lysine <=> (3S,5S)-3,5-Diaminocaproate in the cytosol. (3S)-3,6-Diaminohexanoate 5,6-aminomutase (EC 5.4.3.3), encoded by MXAN_4388 and MXAN_4386. Rhea 21739; KEGG R03275; MetaNetX MNXR108068.
- Acetoacetate + Butyryl-CoA <=> Acetoacetyl-CoA + Butyrate in the cytosol. Butanoyl-CoA:acetoacetate CoA-transferase (EC 2.8.3.9), encoded by MXAN_3790. Rhea 12963, 12964; KEGG R01365; MetaNetX MNXR106951.
- H2O + NAD + Saccharopine <=> 2-Aminoadipate 6-semialdehyde + L-Glutamate + H+ + NADH in the cytosol. N6-(L-1,3-Dicarboxypropyl)-L-lysine:NAD+ oxidoreductase (EC 1.5.1.9), encoded by MXAN_0831. Rhea 24523; KEGG R02313; MetaNetX MNXR105347.